bin_001 (David-Lee86/min-com-choc): 2-methyladeninyl adenosylcobamide biosynthesis from adenosylcobinamide-GDP
Organism: an organism or community that the file does not name
3 reactions and 5 genes.

reaction | equation | compartment | EC | gene rule | PMID
RXN-19316 | β-nicotinate D-ribonucleotide + 2-methyladenine -> nicotinate + 2-methyladenine ribotide phosphate + H+ | cytosol | - | (bin_001_contig10_36877_37311_+) or (bin_001_contig10_37368_37892_+) | -
RXN-19318 | adenosylcobinamide-GDP + 2-methyladenine ribotide phosphate -> Coα-[α-(2-methyladenin-9-yl)]-Coβ-adenosylcobamide 5'-phosphate + GMP + H+ | cytosol | - | bin_001_contig10_37882_38649_+ | -
RXN-19319 | Coα-[α-(2-methyladenin-9-yl)]-Coβ-adenosylcobamide 5'-phosphate + H2O -> Coα-[α-(2-methyladenin-7-yl)]-Coβ-adenosylcobamide + phosphate | cytosol | - | (bin_001_contig3_206439_207086_-) or (bin_001_contig10_38794_39297_-) | -